A KEGG organism pathway
Organism: Xenorhabdus bovienii SS-2004 (Prokaryotes > Bacteria > Enterobacteria > Xenorhabdus)
The steps and any description are KEGG's general ones. This genome's genes are matched to them by orthology.

Reaction sequence 1:
Step 1: UDP-glucose => UDP-glucuronate. UDP-glucose + H2O + 2 NAD+ <=> UDP-glucuronate + 2 NADH + 2 H+ (R00286, EC 1.1.1.22). Catalysed by UDPglucose 6-dehydrogenase: ugd (XBJ1_4328), XBJ1_2434.
Step 2: UDP-glucuronate <=> UDP-D-galacturonate (R01385, EC 5.1.3.6). Catalysed by UDP-glucuronate 4-epimerase: XBJ1_2433.

Further reactions:
- D-Glucuronolactone <=> D-Glucarate. D-Glucuronolactone + NAD+ + 2 H2O <=> D-Glucarate + NADH + H+ (R02957, EC 1.2.1.3). Catalysed by aldehyde dehydrogenase (NAD+): aldB (XBJ1_3649).
- 2,5-Dioxopentanoate <=> 2-Oxoglutarate. 2,5-Dioxopentanoate + NADP+ + H2O <=> 2-Oxoglutarate + NADPH + H+ (R00264, EC 1.2.1.3). Catalysed by aldehyde dehydrogenase (NAD+): aldB.

Name of this pathway: Ascorbate and aldarate metabolism - Xenorhabdus bovienii SS-2004
KEGG pathway xbo00053
Class: Metabolism > Carbohydrate metabolism

Modules complete in this genome:
- UDP-GlcA/GalA biosynthesis, UDP-Glc => UDP-GlcA => UDP-GalA (M00999)
